# Carbon metabolism - Staphylococcus aureus subsp. aureus HO 5096 0412 (MRSA)
KEGG pathway sux01200
Organism: Staphylococcus aureus subsp. aureus HO 5096 0412 (MRSA) (Prokaryotes > Bacteria > Bacilli > Staphylococcus)
Derived from the reference map by orthology, which does not show that the pathway is active here.
Class: Pathway map

Carbon metabolism is the most basic aspect of life. This map presents an overall view of central carbon metabolism, where the number of carbons is shown for each compound denoted by a circle, excluding a cofactor (CoA, CoM, THF, or THMPT) that is replaced by an asterisk. The map contains carbon utilization pathways of glycolysis (map00010), pentose phosphate pathway (map00030), and citrate cycle (map00020), and six known carbon fixation pathways (map00710 and map00720) as well as some pathways of methane metabolism (map00680). The six carbon fixation pathways are: (1) reductive pentose phosphate cycle (Calvin cycle) in plants and cyanobacteria that perform oxygenic photosynthesis, (2) reductive citrate cycle in photosynthetic green sulfur bacteria and some chemolithoautotrophs, (3) 3-hydroxypropionate bi-cycle in photosynthetic green nonsulfur bacteria, two variants of 4-hydroxybutyrate pathways in Crenarchaeota called (4) hydroxypropionate-hydroxybutyrate cycle and (5) dicarboxylate-hydroxybutyrate cycle, and (6) reductive acetyl-CoA pathway in methanogenic bacteria.

## Pentose phosphate pathway (Pentose phosphate cycle) (module M00004, complete in this genome)
(1) beta-D-Glucose 6-phosphate => D-Glucono-1,5-lactone 6-phosphate. beta-D-Glucose 6-phosphate + NADP+ <=> D-Glucono-1,5-lactone 6-phosphate + NADPH + H+ (R02736, EC 1.1.1.363, 1.1.1.49). Catalysed by glucose-6-phosphate 1-dehydrogenase: zwf (SAEMRSA15_14270). Alternatively: beta-D-Glucose 6-phosphate + NAD+ <=> D-Glucono-1,5-lactone 6-phosphate + NADH + H+ (R10907, EC 1.1.1.363). Catalysed by glucose-6-phosphate 1-dehydrogenase: zwf.
(2) D-Glucono-1,5-lactone 6-phosphate => 6-Phospho-D-gluconate. D-Glucono-1,5-lactone 6-phosphate + H2O <=> 6-Phospho-D-gluconate (R02035, EC 3.1.1.31). Catalysed by 6-phosphogluconolactonase: SAEMRSA15_18310.
(3) 6-Phospho-D-gluconate => D-Ribulose 5-phosphate. 6-Phospho-D-gluconate + NADP+ <=> D-Ribulose 5-phosphate + CO2 + NADPH + H+ (R01528, EC 1.1.1.44). Catalysed by 6-phosphogluconate dehydrogenase: gnd (SAEMRSA15_14320). Alternatively: 6-Phospho-D-gluconate + NAD+ <=> D-Ribulose 5-phosphate + CO2 + NADH + H+ (R10221, EC 1.1.1.343). Catalysed by 6-phosphogluconate dehydrogenase: gnd.
(4) D-Ribulose 5-phosphate <=> D-Xylulose 5-phosphate (R01529, EC 5.1.3.1). Catalysed by ribulose-phosphate 3-epimerase: SAEMRSA15_10550.
(5) From the product of step 3: D-Ribulose 5-phosphate <=> D-Ribose 5-phosphate. D-Ribose 5-phosphate <=> D-Ribulose 5-phosphate (R01056, EC 5.3.1.6). Catalysed by ribose 5-phosphate isomerase A: SAEMRSA15_22330.
(6) D-Ribose 5-phosphate + D-Xylulose 5-phosphate <=> Sedoheptulose 7-phosphate + D-Glyceraldehyde 3-phosphate. Sedoheptulose 7-phosphate + D-Glyceraldehyde 3-phosphate <=> D-Ribose 5-phosphate + D-Xylulose 5-phosphate (R01641, EC 2.2.1.1). Catalysed by transketolase: SAEMRSA15_11890.
(7) Sedoheptulose 7-phosphate + D-Glyceraldehyde 3-phosphate <=> D-Erythrose 4-phosphate + D-Fructose 6-phosphate (R08575, EC 2.2.1.2). Catalysed by transaldolase: SAEMRSA15_16910.
(8) D-Erythrose 4-phosphate + D-Xylulose 5-phosphate <=> D-Fructose 6-phosphate + D-Glyceraldehyde 3-phosphate. D-Fructose 6-phosphate + D-Glyceraldehyde 3-phosphate <=> D-Erythrose 4-phosphate + D-Xylulose 5-phosphate (R01067, EC 2.2.1.1). Catalysed by transketolase: SAEMRSA15_11890.
(9) D-Fructose 6-phosphate <=> alpha-D-Glucose 6-phosphate. alpha-D-Glucose 6-phosphate <=> D-Fructose 6-phosphate (R13199, EC 5.3.1.9). Catalysed by glucose-6-phosphate isomerase: SAEMRSA15_07920.
(10) alpha-D-Glucose 6-phosphate <=> beta-D-Glucose 6-phosphate (R02739, EC 5.3.1.9). Catalysed by glucose-6-phosphate isomerase: SAEMRSA15_07920.

## Glycolysis (Embden-Meyerhof pathway), glucose => pyruvate (module M00001, complete in this genome)
(1) alpha-D-Glucose => alpha-D-Glucose 6-phosphate. ATP + alpha-D-Glucose <=> ADP + alpha-D-Glucose 6-phosphate (R01786, EC 2.7.1.2). Catalysed by glucokinase: glkA (SAEMRSA15_14670).
(2) alpha-D-Glucose 6-phosphate <=> D-Fructose 6-phosphate. Reaction R13199 (SAEMRSA15_07920), as in step 9 of module M00004.
(3) D-Fructose 6-phosphate => D-Fructose 1,6-bisphosphate. ATP + D-Fructose 6-phosphate <=> ADP + D-Fructose 1,6-bisphosphate (R00756, EC 2.7.1.11). Catalysed by 6-phosphofructokinase 1: pfkA (SAEMRSA15_16080).
(4) D-Fructose 1,6-bisphosphate <=> Glycerone phosphate + D-Glyceraldehyde 3-phosphate (R01068, EC 4.1.2.13). Catalysed by fructose-bisphosphate aldolase, class I: fda (SAEMRSA15_25100); fructose-bisphosphate aldolase, class II: SAEMRSA15_20330.
(5) Glycerone phosphate <=> D-Glyceraldehyde 3-phosphate. D-Glyceraldehyde 3-phosphate <=> Glycerone phosphate (R01015, EC 5.3.1.1). Catalysed by triosephosphate isomerase (TIM): tpiA (SAEMRSA15_07010).
(6) D-Glyceraldehyde 3-phosphate <=> 3-Phospho-D-glyceroyl phosphate. D-Glyceraldehyde 3-phosphate + Orthophosphate + NAD+ <=> 3-Phospho-D-glyceroyl phosphate + NADH + H+ (R01061, EC 1.2.1.12, 1.2.1.59). Catalysed by glyceraldehyde 3-phosphate dehydrogenase (phosphorylating): gap1 (SAEMRSA15_06990); glyceraldehyde-3-phosphate dehydrogenase (NAD(P)+) (phosphorylating): gap2 (SAEMRSA15_15970). Alternatively: D-Glyceraldehyde 3-phosphate + Orthophosphate + NADP+ <=> 3-Phospho-D-glyceroyl phosphate + NADPH + H+ (R01063, EC 1.2.1.59). Catalysed by glyceraldehyde-3-phosphate dehydrogenase (NAD(P)+) (phosphorylating): gap2.
(7) 3-Phospho-D-glyceroyl phosphate <=> 3-Phospho-D-glycerate. ATP + 3-Phospho-D-glycerate <=> ADP + 3-Phospho-D-glyceroyl phosphate (R01512, EC 2.7.2.3). Catalysed by phosphoglycerate kinase: pgk (SAEMRSA15_07000).
(8) 3-Phospho-D-glycerate <=> 2-Phospho-D-glycerate. 2-Phospho-D-glycerate <=> 3-Phospho-D-glycerate (R01518, EC 5.4.2.11, 5.4.2.12). Catalysed by 2,3-bisphosphoglycerate-dependent phosphoglycerate mutase: SAEMRSA15_03290, SAEMRSA15_23150; 2,3-bisphosphoglycerate-independent phosphoglycerate mutase: pgm (SAEMRSA15_07020).
(9) 2-Phospho-D-glycerate <=> Phosphoenolpyruvate. 2-Phospho-D-glycerate <=> Phosphoenolpyruvate + H2O (R00658, EC 4.2.1.11). Catalysed by enolase 1/2/3: eno (SAEMRSA15_07030).
(10) Phosphoenolpyruvate => Pyruvate. ATP + Pyruvate <=> ADP + Phosphoenolpyruvate (R00200, EC 2.7.1.40). Catalysed by pyruvate kinase: pyk (SAEMRSA15_16070).

## Citrate cycle (TCA cycle, Krebs cycle) (module M00009, complete in this genome)
(1) Acetyl-CoA + Oxaloacetate <=> Citrate. Citrate + CoA <=> Acetyl-CoA + H2O + Oxaloacetate (R00351, EC 2.3.3.5). Catalysed by 2-methylcitrate synthase: citZ (SAEMRSA15_16050).
(2) Citrate => Isocitrate. Citrate <=> cis-Aconitate + H2O (R01325, EC 4.2.1.3). Catalysed by aconitate hydratase A / 2-methylisocitrate dehydratase: citB (SAEMRSA15_11960). Then: Isocitrate <=> cis-Aconitate + H2O (R01900, EC 4.2.1.3). Catalysed by aconitate hydratase A / 2-methylisocitrate dehydratase: citB. Alternatively: Citrate <=> Isocitrate (R01324, EC 4.2.1.3). Catalysed by aconitate hydratase A / 2-methylisocitrate dehydratase: citB.
(3) Isocitrate => 2-Oxoglutarate. Isocitrate + NADP+ <=> Oxalosuccinate + NADPH + H+ (R01899, EC 1.1.1.42). Catalysed by isocitrate dehydrogenase: citC (SAEMRSA15_16040). Then: Oxalosuccinate <=> 2-Oxoglutarate + CO2 (R00268, EC 1.1.1.42). Catalysed by isocitrate dehydrogenase: citC. Alternatively: Isocitrate + NADP+ <=> 2-Oxoglutarate + CO2 + NADPH + H+ (R00267, EC 1.1.1.42). Catalysed by isocitrate dehydrogenase: citC.
(4) 2-Oxoglutarate + Enzyme N6-(lipoyl)lysine => [Dihydrolipoyllysine-residue succinyltransferase] S-succinyldihydrolipoyllysine. 2-Oxoglutarate + Thiamin diphosphate <=> 3-Carboxy-1-hydroxypropyl-ThPP + CO2 (R00621, EC 1.2.4.2). Catalysed by 2-oxoglutarate dehydrogenase E1 component: odhA (SAEMRSA15_12760). Then: 3-Carboxy-1-hydroxypropyl-ThPP + Enzyme N6-(lipoyl)lysine <=> [Dihydrolipoyllysine-residue succinyltransferase] S-succinyldihydrolipoyllysine + Thiamin diphosphate (R03316, EC 1.2.4.2). Catalysed by 2-oxoglutarate dehydrogenase E1 component: odhA. Alternatively: 2-Oxoglutarate + Enzyme N6-(lipoyl)lysine <=> [Dihydrolipoyllysine-residue succinyltransferase] S-succinyldihydrolipoyllysine + CO2 (R01700, EC 1.2.4.2). Catalysed by 2-oxoglutarate dehydrogenase E1 component: odhA.
(5) [Dihydrolipoyllysine-residue succinyltransferase] S-succinyldihydrolipoyllysine => Succinyl-CoA + Enzyme N6-(dihydrolipoyl)lysine. Succinyl-CoA + Enzyme N6-(dihydrolipoyl)lysine <=> CoA + [Dihydrolipoyllysine-residue succinyltransferase] S-succinyldihydrolipoyllysine (R02570, EC 2.3.1.61). Catalysed by 2-oxoglutarate dehydrogenase E2 component (dihydrolipoamide succinyltransferase): odhB (SAEMRSA15_12750).
(6) Enzyme N6-(dihydrolipoyl)lysine => Enzyme N6-(lipoyl)lysine. Enzyme N6-(dihydrolipoyl)lysine + NAD+ <=> Enzyme N6-(lipoyl)lysine + NADH + H+ (R07618, EC 1.8.1.4). Catalysed by dihydrolipoyl dehydrogenase: pdhD (SAEMRSA15_09260), bfmBC (SAEMRSA15_14390).
Alternative to steps 4-5: 2-Oxoglutarate <=> Succinyl-CoA. 2 Reduced ferredoxin + Succinyl-CoA + CO2 + 2 H+ <=> 2 Oxidized ferredoxin + 2-Oxoglutarate + CoA (R01197, EC 1.2.7.11, 1.2.7.3). Catalysed by 2-oxoglutarate/2-oxoacid ferredoxin oxidoreductase subunit alpha: SAEMRSA15_11240; 2-oxoglutarate/2-oxoacid ferredoxin oxidoreductase subunit beta: SAEMRSA15_11250.
(7) Succinyl-CoA <=> Succinate. ATP + Succinate + CoA <=> ADP + Orthophosphate + Succinyl-CoA (R00405, EC 6.2.1.5). Catalysed by succinyl-CoA synthetase alpha subunit: SAEMRSA15_10790; succinyl-CoA synthetase beta subunit: SAEMRSA15_10780.
(8) Succinate <=> Fumarate. Quinone + Succinate <=> Hydroquinone + Fumarate (R02164, EC 1.3.5.1). Catalysed by succinate dehydrogenase flavoprotein subunit: sdhA (SAEMRSA15_09780); succinate dehydrogenase iron-sulfur subunit: sdhB (SAEMRSA15_09790); succinate dehydrogenase cytochrome b subunit: sdhC (SAEMRSA15_09770).
(9) Fumarate <=> (S)-Malate. (S)-Malate <=> Fumarate + H2O (R01082, EC 4.2.1.2). Catalysed by fumarate hydratase, class II: citG (SAEMRSA15_17560).
(10) (S)-Malate => Oxaloacetate. (S)-Malate + Quinone <=> Oxaloacetate + Hydroquinone (R00361, EC 1.1.5.4). Catalysed by malate dehydrogenase (quinone): mqo1 (SAEMRSA15_22660), mqo2 (SAEMRSA15_25110).

## Formaldehyde assimilation, ribulose monophosphate pathway (module M00345, complete in this genome)
(1) D-Ribulose 5-phosphate + Formaldehyde <=> D-arabino-Hex-3-ulose 6-phosphate (R05338, EC 4.1.2.43). Catalysed by 3-hexulose-6-phosphate synthase: SAEMRSA15_04970.
(2) D-arabino-Hex-3-ulose 6-phosphate <=> D-Fructose 6-phosphate (R05339, EC 5.3.1.27). Catalysed by 6-phospho-3-hexuloisomerase: SAEMRSA15_04980.
(3) D-Fructose 6-phosphate => D-Fructose 1,6-bisphosphate. Reaction R00756 (pfkA), as in step 3 of module M00001.
(4) D-Fructose 1,6-bisphosphate <=> D-Glyceraldehyde 3-phosphate. Reaction R01068 (fda, SAEMRSA15_20330), as in step 4 of module M00001.

## Glycine cleavage system (module M00621, complete in this genome)
(1) Glycine + Lipoylprotein <=> [Protein]-S8-aminomethyldihydrolipoyllysine + CO2 (R03425, EC 1.4.4.2). Catalysed by glycine cleavage system P protein (glycine dehydrogenase) subunit 1: SAEMRSA15_14560; glycine cleavage system P protein (glycine dehydrogenase) subunit 2: SAEMRSA15_14550.
(2) [Protein]-S8-aminomethyldihydrolipoyllysine + Tetrahydrofolate <=> Dihydrolipoylprotein + 5,10-Methylenetetrahydrofolate + Ammonia (R04125, EC 2.1.2.10). Catalysed by glycine cleavage system T protein (aminomethyltransferase): gcvT (SAEMRSA15_14570).
(3) Dihydrolipoylprotein => Lipoylprotein. Dihydrolipoylprotein + NAD+ <=> Lipoylprotein + NADH + H+ (R03815, EC 1.8.1.4). Catalysed by dihydrolipoyl dehydrogenase: pdhD, bfmBC.
(4) From the substrate of step 2: Glycine + Tetrahydrofolate => Ammonia + 5,10-Methylenetetrahydrofolate. Glycine + Tetrahydrofolate + NAD+ <=> 5,10-Methylenetetrahydrofolate + Ammonia + CO2 + NADH + H+ (R01221, EC 1.4.1.27). Catalysed by glycine cleavage system P protein (glycine dehydrogenase) subunit 1: SAEMRSA15_14560; glycine cleavage system P protein (glycine dehydrogenase) subunit 2: SAEMRSA15_14550; dihydrolipoyl dehydrogenase: pdhD, bfmBC; glycine cleavage system T protein (aminomethyltransferase): gcvT; glycine cleavage system H protein: gcvH (SAEMRSA15_07350).

## Cysteine biosynthesis, serine => cysteine (module M00021, complete in this genome)
(1) L-Serine => O-Acetyl-L-serine. L-Serine + Acetyl-CoA <=> O-Acetyl-L-serine + CoA (R00586, EC 2.3.1.30). Catalysed by serine O-acetyltransferase: cysE (SAEMRSA15_04550).
(2) O-Acetyl-L-serine + Hydrogen sulfide => L-Cysteine. O-Acetyl-L-serine + Hydrogen sulfide <=> L-Cysteine + Acetate (R00897, EC 2.5.1.47). Catalysed by cysteine synthase: SAEMRSA15_04390.

## Phosphate acetyltransferase-acetate kinase pathway, acetyl-CoA => acetate (module M00579, complete in this genome)
(1) Acetyl-CoA <=> Acetyl phosphate. Acetyl-CoA + Orthophosphate <=> CoA + Acetyl phosphate (R00230, EC 2.3.1.8). Catalysed by phosphate acetyltransferase: pta (SAEMRSA15_05160).
(2) Acetyl phosphate <=> Acetate. ATP + Acetate <=> ADP + Acetyl phosphate (R00315, EC 2.7.2.1). Catalysed by acetate kinase: ackA (SAEMRSA15_16200).

## Further reactions
Acetyl-CoA => Malonyl-CoA. ATP + Acetyl-CoA + HCO3- <=> ADP + Orthophosphate + Malonyl-CoA (R00742, EC 6.4.1.2). Catalysed by acetyl-CoA carboxylase, biotin carboxylase subunit: accC (SAEMRSA15_14470), SAEMRSA15_15240; acetyl-CoA carboxylase carboxyl transferase subunit alpha: accA (SAEMRSA15_16090); acetyl-CoA carboxylase carboxyl transferase subunit beta: accD (SAEMRSA15_16100); acetyl-CoA carboxylase biotin carboxyl carrier protein: accB (SAEMRSA15_14480), SAEMRSA15_15250.
(S)-3-Hydroxybutanoyl-CoA <=> Acetoacetyl-CoA. (S)-3-Hydroxybutanoyl-CoA + NAD+ <=> Acetoacetyl-CoA + NADH + H+ (R01975, EC 1.1.1.35). Catalysed by 3-hydroxyacyl-CoA dehydrogenase: fadB (SAEMRSA15_01900).
Acetoacetyl-CoA <=> Acetyl-CoA. 2 Acetyl-CoA <=> CoA + Acetoacetyl-CoA (R00238, EC 2.3.1.9). Catalysed by acetyl-CoA C-acetyltransferase: thl (SAEMRSA15_03090), SAEMRSA15_05030.
Acetyl-CoA <=> Pyruvate. 2 Reduced ferredoxin + Acetyl-CoA + CO2 + 2 H+ <=> 2 Oxidized ferredoxin + Pyruvate + CoA (R01196, EC 1.2.7.11). Catalysed by 2-oxoglutarate/2-oxoacid ferredoxin oxidoreductase subunit alpha: SAEMRSA15_11240; 2-oxoglutarate/2-oxoacid ferredoxin oxidoreductase subunit beta: SAEMRSA15_11250.
D-Erythrose 4-phosphate + Glycerone phosphate => Sedoheptulose 1,7-bisphosphate. Sedoheptulose 1,7-bisphosphate <=> Glycerone phosphate + D-Erythrose 4-phosphate (R01829, EC 4.1.2.13). Catalysed by fructose-bisphosphate aldolase, class I: fda; fructose-bisphosphate aldolase, class II: SAEMRSA15_20330.
Pyruvate => Oxaloacetate. ATP + Pyruvate + HCO3- <=> ADP + Orthophosphate + Oxaloacetate (R00344, EC 6.4.1.1). Catalysed by pyruvate carboxylase: SAEMRSA15_09440.
Hydrogen peroxide => Oxygen. 2 Hydrogen peroxide <=> Oxygen + 2 H2O (R00009, EC 1.11.1.6). Catalysed by catalase: SAEMRSA15_11810.
Glycine => L-Serine. 5,10-Methylenetetrahydrofolate + Glycine + H2O <=> Tetrahydrofolate + L-Serine (R00945, EC 2.1.2.1). Catalysed by glycine hydroxymethyltransferase: glyA (SAEMRSA15_20210).
(S)-Malate <=> Pyruvate. (S)-Malate + NAD+ <=> Pyruvate + CO2 + NADH + H+ (R00214, EC 1.1.1.38). Catalysed by malate dehydrogenase (oxaloacetate-decarboxylating): SAEMRSA15_16110.
Acetate => Acetyl-CoA. ATP + Acetate + CoA <=> AMP + Diphosphate + Acetyl-CoA (R00235, EC 6.2.1.1). Catalysed by acetyl-CoA synthetase: SAEMRSA15_25130.
Formate + Tetrahydrofolate => 10-Formyltetrahydrofolate. Tetrahydrofolate + Formate + ATP <=> ADP + Orthophosphate + 10-Formyltetrahydrofolate (R00943, EC 6.3.4.3). Catalysed by formate--tetrahydrofolate ligase: fhs (SAEMRSA15_16400).
10-Formyltetrahydrofolate => 5,10-Methenyltetrahydrofolate. 5,10-Methenyltetrahydrofolate + H2O <=> 10-Formyltetrahydrofolate + H+ (R01655, EC 3.5.4.9). Catalysed by methylenetetrahydrofolate dehydrogenase (NADP+) / methenyltetrahydrofolate cyclohydrolase: folD (SAEMRSA15_08940).
5,10-Methenyltetrahydrofolate => 5,10-Methylenetetrahydrofolate. 5,10-Methylenetetrahydrofolate + NADP+ <=> 5,10-Methenyltetrahydrofolate + NADPH (R01220, EC 1.5.1.5). Catalysed by methylenetetrahydrofolate dehydrogenase (NADP+) / methenyltetrahydrofolate cyclohydrolase: folD.
Oxaloacetate => Phosphoenolpyruvate. ATP + Oxaloacetate <=> ADP + Phosphoenolpyruvate + CO2 (R00341, EC 4.1.1.49). Catalysed by phosphoenolpyruvate carboxykinase (ATP): pckA (SAEMRSA15_16990).
3-Phospho-D-glycerate => 3-Phosphonooxypyruvate. 3-Phospho-D-glycerate + NAD+ <=> 3-Phosphonooxypyruvate + NADH + H+ (R01513, EC 1.1.1.95). Catalysed by D-3-phosphoglycerate dehydrogenase / 2-oxoglutarate reductase: SAEMRSA15_16320.
D-Ribose 5-phosphate <=> 5-Phospho-alpha-D-ribose 1-diphosphate. ATP + D-Ribose 5-phosphate <=> AMP + 5-Phospho-alpha-D-ribose 1-diphosphate (R01049, EC 2.7.6.1). Catalysed by ribose-phosphate pyrophosphokinase: prs (SAEMRSA15_04260).
(Z)-But-2-ene-1,2,3-tricarboxylate <=> (2S,3R)-3-Hydroxybutane-1,2,3-tricarboxylate. (2S,3R)-3-Hydroxybutane-1,2,3-tricarboxylate <=> (Z)-But-2-ene-1,2,3-tricarboxylate + H2O (R04425, EC 4.2.1.99). Catalysed by aconitate hydratase A / 2-methylisocitrate dehydratase: citB.
Pyruvate => Acetyl-CoA. Pyruvate + CoA + NAD+ <=> Acetyl-CoA + CO2 + NADH + H+ (R00209, EC 1.2.1.104). Catalysed by pyruvate dehydrogenase E1 component subunit alpha: pdhA (SAEMRSA15_09230); pyruvate dehydrogenase E1 component subunit beta: pdhB (SAEMRSA15_09240); dihydrolipoyl dehydrogenase: pdhD, bfmBC; pyruvate dehydrogenase E2 component (dihydrolipoyllysine-residue acetyltransferase): pdhC (SAEMRSA15_09250).
2-Oxoglutarate => Succinyl-CoA. 2-Oxoglutarate + CoA + NAD+ <=> Succinyl-CoA + CO2 + NADH + H+ (R08549, EC 1.2.1.105). Catalysed by 2-oxoglutarate dehydrogenase E1 component: odhA; dihydrolipoyl dehydrogenase: pdhD, bfmBC; 2-oxoglutarate dehydrogenase E2 component (dihydrolipoamide succinyltransferase): odhB.
alpha-D-Glucose 6-phosphate <=> beta-D-Fructose 6-phosphate (R02740, EC 5.3.1.9). Catalysed by glucose-6-phosphate isomerase: SAEMRSA15_07920.
L-Serine => Ammonia + Pyruvate. L-Serine <=> Pyruvate + Ammonia (R00220, EC 4.3.1.17, 4.3.1.19). Catalysed by L-serine dehydratase: SAEMRSA15_24290, SAEMRSA15_24300; threonine dehydratase: tdcB (SAEMRSA15_13000), ilvA (SAEMRSA15_19690).
Ammonia => Carbamoyl phosphate. ATP + Ammonia + HCO3- <=> ADP + Carbamoyl phosphate + H2O (R00150, EC 2.7.2.2). Catalysed by carbamate kinase: SAEMRSA15_10010, arcC (SAEMRSA15_25370).
Formate => CO2. Formate + NAD+ <=> H+ + CO2 + NADH (R00519, EC 1.17.1.9). Catalysed by formate dehydrogenase major subunit: SAEMRSA15_22070.
D-Gluconic acid => 6-Phospho-D-gluconate. ATP + D-Gluconic acid <=> ADP + 6-Phospho-D-gluconate (R01737, EC 2.7.1.12). Catalysed by gluconokinase: gntK (SAEMRSA15_24020).

## Modules complete in this genome
Cysteine biosynthesis, serine => cysteine (M00021)
Formaldehyde assimilation, ribulose monophosphate pathway (M00345)
Citrate cycle, first carbon oxidation, oxaloacetate => 2-oxoglutarate (M00010)
Citrate cycle, second carbon oxidation, 2-oxoglutarate => oxaloacetate (M00011)
Glycolysis, core module involving three-carbon compounds (M00002)
Pentose phosphate pathway (Pentose phosphate cycle) (M00004)
PRPP biosynthesis, ribose-5P => PRPP (M00005)
Pentose phosphate pathway, oxidative phase, glucose-6P => ribulose-5P (M00006)
Glycolysis (Embden-Meyerhof pathway), glucose => pyruvate (M00001)
Pentose phosphate pathway, non-oxidative phase, fructose-6P => ribose-5P (M00007)
Citrate cycle (TCA cycle, Krebs cycle) (M00009)
Glycine cleavage system (M00621)
Phosphate acetyltransferase-acetate kinase pathway, acetyl-CoA => acetate (M00579)
Pentose phosphate pathway, archaea, fructose-6P => ribose-5P (M00580)
Pyruvate oxidation, pyruvate => acetyl-CoA (M00307)
